Fatty acid degradation - Zymomonas mobilis subsp. mobilis NRRL B-12526
KEGG pathway zmr00071
Organism: Zymomonas mobilis subsp. mobilis NRRL B-12526 (Prokaryotes > Bacteria > Alphaproteobacteria > Zymomonas)
Projected from a reference pathway through KEGG orthologs, so not all of it need apply to this organism.
Class: Metabolism > Lipid metabolism

Reactions
* Palmitoyl-CoA => trans-Hexadec-2-enoyl-CoA. Palmitoyl-CoA + FAD <=> trans-Hexadec-2-enoyl-CoA + FADH2 (R01279, EC 1.3.8.7). Catalysed by acyl-CoA dehydrogenase: A254_00788.
* Tetradecanoyl-CoA => trans-Tetradec-2-enoyl-CoA. Tetradecanoyl-CoA + FAD <=> trans-Tetradec-2-enoyl-CoA + FADH2 (R03990, EC 1.3.8.7). Catalysed by acyl-CoA dehydrogenase: A254_00788.
* Lauroyl-CoA => 2-trans-Dodecenoyl-CoA. Lauroyl-CoA + FAD <=> 2-trans-Dodecenoyl-CoA + FADH2 (R03857, EC 1.3.8.7). Catalysed by acyl-CoA dehydrogenase: A254_00788.
* Decanoyl-CoA => trans-Dec-2-enoyl-CoA. Decanoyl-CoA + FAD <=> trans-Dec-2-enoyl-CoA + FADH2 (R04754, EC 1.3.8.7). Catalysed by acyl-CoA dehydrogenase: A254_00788.
* Octanoyl-CoA => trans-Oct-2-enoyl-CoA. Octanoyl-CoA + FAD <=> trans-Oct-2-enoyl-CoA + FADH2 (R03777, EC 1.3.8.7). Catalysed by acyl-CoA dehydrogenase: A254_00788.
* Hexanoyl-CoA => trans-Hex-2-enoyl-CoA. Hexanoyl-CoA + FAD <=> trans-Hex-2-enoyl-CoA + FADH2 (R04751, EC 1.3.8.7). Catalysed by acyl-CoA dehydrogenase: A254_00788.
* Butanoyl-CoA => Crotonoyl-CoA. Butanoyl-CoA + FAD <=> FADH2 + Crotonoyl-CoA (R01175, EC 1.3.8.7). Catalysed by acyl-CoA dehydrogenase: A254_00788.
* Primary alcohol <=> Aldehyde. Primary alcohol + NAD+ <=> Aldehyde + NADH + H+ (R00623, EC 1.1.1.1). Catalysed by S-(hydroxymethyl)glutathione dehydrogenase / alcohol dehydrogenase: A254_01439; alcohol dehydrogenase, propanol-preferring: adhA (A254_00094); alcohol dehydrogenase: adhB (A254_01560).
